Biotin biosynthesis in Vibrio cholerae O395
Subsystem of Vibrio_cholerae_O395_SEED_model (yw595/SEED), a genome-scale metabolic model of Vibrio cholerae O395. It holds 4 reactions and 5 genes.

reaction | equation | compartment | EC | gene rule | PMID
rxn02297: 6-Carboxyhexanoyl-CoA:L-alanine C-carboxyhexanoyltransferase | L-Alanine + H+ + Pimeloyl-CoA => CoA + CO2 + 8-Amino-7-oxononanoate | cytosol | 2.3.1.47 | (peg.1403) or (peg.399) | -
rxn02312: S-Adenosyl-L-methionine:8-amino-7-oxononanoate aminotransferase | S-Adenosyl-L-methionine + 8-Amino-7-oxononanoate <=> 7-8-Diaminononanoate + S-Adenosyl-4-methylthio-2-oxobutanoate | cytosol | 2.6.1.62 | peg.1401 | -
rxn02277: 7,8-Diaminononanoate:carbon-dioxide cyclo-ligase | ATP + CO2 + 7-8-Diaminononanoate => ADP + Phosphate + 3 H+ + Dethiobiotin | cytosol | 6.3.3.3 | peg.1405 | -
rxn00792: Biotin:CoA ligase (AMP-forming) | PPi + Biotinyl-5-AMP => ATP + H+ + BIOT | cytosol | 6.2.1.11 | peg.3199 | -